Thiamine metabolism in Homo sapiens
Subsystem of Generic genome-scale metabolic model of Homo sapiens (QuantitativeBiology/ai-hackathon-humangem), a genome-scale metabolic model of Homo sapiens. It holds 7 reactions and 6 genes.

1. Thiamin diphosphate phosphohydrolase (MAR08744), EC 3.6.1.15
   H2O + thiamin-PP -> H+ + Pi + thiamin-P  (mitochondria)
   Genes: NTPCR
   Rhea 27998; KEGG R00615; MetaNetX MNXR104756

2. pyruvate:thiamin diphosphate acetaldehydetransferase (decarboxylating) (MAR08746), EC 1.2.4.1
   H+ + pyruvate + thiamin-PP -> 2-(alpha-hydroxyethyl)thiamine-diphosphate + CO2  (mitochondria)
   Genes: (PDHA1 and PDHB) or (PDHA2 and PDHB)
   KEGG R00014; MetaNetX MNXR102428

3. ATP:thiamine diphosphotransferase (MAR04204), EC 2.7.6.2
   ATP + thiamin -> AMP + H+ + thiamin-PP  (cytosol)
   Genes: TPK1
   Rhea 11577, 11576; KEGG R00619; MetaNetX MNXR104886

4. ATP:thiamine-diphosphate phosphotransferase (MAR04206), EC 2.7.6.2
   ATP + thiamin-PP -> ADP + thiamin-PPP  (cytosol)
   Genes: TPK1
   Rhea 11241, 11240; KEGG R00616; MetaNetX MNXR104888

5. Thiamin-triphosphate phosphohydrolase (MAR04207), EC 3.6.1.28
   H2O + thiamin-PPP -> H+ + Pi + thiamin-PP  (cytosol)
   Genes: THTPA
   Rhea 11745, 11744; KEGG R00618; MetaNetX MNXR104825

6. Thiamin diphosphate phosphohydrolase (MAR04208), EC 3.6.1.15
   H2O + thiamin-PP -> H+ + Pi + thiamin-P  (cytosol)
   Genes: NTPCR
   Rhea 27998; KEGG R00615; MetaNetX MNXR104756

7. thiamin monophosphate phosphohydrolase (MAR08748)
   H2O + thiamin-P -> Pi + thiamin  (cytosol)
   Rhea 47948; KEGG R02135; MetaNetX MNXR104823

Genes: TPK1, THTPA, NTPCR, PDHA1, PDHB, PDHA2